output_pathwaytools_HS (PaulineGHG/aucomana): 2-methylcitrate cycle I
Organism: an organism or community that the file does not name
5 reactions and 5 genes.

reaction | equation | compartment | EC | gene rule | PMID
4.2.1.99-RXN: aconitate hydratase 2 | (2R,3S)-2-methylisocitrate ⇌ cis-2-methylaconitate + H2O | cytosol | - | EcHS_A0122 | -
2-METHYLCITRATE-DEHYDRATASE-RXN: 2-methylcitrate dehydratase | (2S,3S)-2-methylcitrate ⇌ cis-2-methylaconitate + H2O | cytosol | - | EcHS_A0399 | -
METHYLISOCITRATE-LYASE-RXN: methylisocitrate lyase | (2R,3S)-2-methylisocitrate ⇌ succinate + pyruvate | cytosol | - | EcHS_A0397 | -
PROPIONATE--COA-LIGASE-RXN: propionate--CoA ligase | CoA + propanoate + ATP → propanoyl-CoA + diphosphate + AMP | cytosol | - | EcHS_A0400 | -
2-METHYLCITRATE-SYNTHASE-RXN: 2-methylcitrate synthase | propanoyl-CoA + H2O + oxaloacetate ⇌ (2S,3S)-2-methylcitrate + CoA + H+ | cytosol | - | EcHS_A0398 | -

Genes: EcHS_A0399, EcHS_A0398, EcHS_A0122, EcHS_A0397, EcHS_A0400